Omega-6 fatty acid metabolism in Homo sapiens
Subsystem of Generic genome-scale metabolic model of Homo sapiens (saracardoso/Metabolic_Models), a genome-scale metabolic model of Homo sapiens. It holds 59 reactions and 39 genes.

reaction | equation | compartment | EC | gene rule | PMID
HMR_2368: Linoleoyl Coenzyme A, Ferrocytochrome B5:Oxygen Oxidoreductase (6, 7 Cis-Dehydrogenating) | H+ + linoleoyl-CoA + NADPH + O2 → gamma-linolenoyl-CoA + 2 H2O + NADP+ | cytosol | 1.14.19.3 | FADS2 or FADS1 or FADS3 | -
HMR_2371 | gamma-linolenoyl-CoA + H+ + malonyl-CoA → 3-oxo-dihomo-gamma-linolenoyl-CoA + CO2 + CoA | cytosol | 2.3.1.199 | ELOVL5 or ELOVL1 or ELOVL4 or ELOVL3 or ELOVL7 or ELOVL6 or ELOVL2 | 10970790, 10970790
HMR_2374: HMR 2374 | 3-oxo-dihomo-gamma-linolenoyl-CoA + H+ + NADPH → 3(S)-hydroxy-dihomo-gamma-linolenoyl-CoA + NADP+ | cytosol | - | - | -
HMR_2376: HMR 2376 | 3(S)-hydroxy-dihomo-gamma-linolenoyl-CoA → H2O + trans-2-cis,cis,cis-8,11,14-eicosatetraenoyl-CoA | cytosol | - | - | -
HMR_2378 | H+ + NADPH + trans-2-cis,cis,cis-8,11,14-eicosatetraenoyl-CoA → dihomo-gamma-linolenoyl-CoA + NADP+ | cytosol | 1.3.1.93 | TECR or TECRL | 10970790, 10970790
HMR_2380: HMR 2380 | dihomo-gamma-linolenoyl-CoA + H+ + NADPH + O2 → arachidonyl-CoA + 2 H2O + NADP+ | cytosol | 1.14.19.- | FADS2 or FADS1 or FADS3 | -
HMR_2383 | arachidonyl-CoA + H+ + malonyl-CoA → 3-oxo-docosa-7,10,13,16-all-cis-tetraenoyl-CoA + CO2 + CoA | cytosol | 2.3.1.199 | ELOVL5 or ELOVL1 or ELOVL4 or ELOVL3 or ELOVL7 or ELOVL6 or ELOVL2 | 10970790, 10970790
HMR_2387 | 3-oxo-docosa-7,10,13,16-all-cis-tetraenoyl-CoA + H+ + NADPH → 3(S)-hydroxy-docosa-7,10,13,16-all-cis-tetraenoyl-CoA + NADP+ | cytosol | 1.1.1.330 | HSD17B12 | 10970790, 10970790
HMR_2389 | 3(S)-hydroxy-docosa-7,10,13,16-all-cis-tetraenoyl-CoA → (2E,7Z,10Z,13Z,16Z)-docosapentaenoyl-CoA + H2O | cytosol | 4.2.1.134 | HACD3 or HIGD2A or HACD1 or HACD4 or HACD2 | 10970790, 10970790
HMR_2391: HMR 2391 | (2E,7Z,10Z,13Z,16Z)-docosapentaenoyl-CoA + H+ + NADPH → (7Z,10Z,13Z,16Z)-docosatetraenoyl-CoA + NADP+ | cytosol | - | - | -
HMR_2393: HMR 2393 | (7Z,10Z,13Z,16Z)-docosatetraenoyl-CoA + H+ + NADPH + O2 → (4Z,7Z,10Z,13Z,16Z)-docosapentaenoyl-CoA + 2 H2O + NADP+ | cytosol | - | - | -
HMR_2395: Very-Long-Chain 3-Oxoacyl Coenzyme A Synthase | (7Z,10Z,13Z,16Z)-docosatetraenoyl-CoA + H+ + malonyl-CoA → 3-oxo-tetracosa-9,12,15,18-all-cis-tetraenoyl-CoA + CO2 + CoA | cytosol | 2.3.1.199 | ELOVL5 or ELOVL1 or ELOVL4 or ELOVL3 or ELOVL7 or ELOVL6 or ELOVL2 | -
HMR_2397 | 3-oxo-tetracosa-9,12,15,18-all-cis-tetraenoyl-CoA + H+ + NADPH → 3(S)-hydroxy-tetracosa-12,15,18,21-all-cis-tetraenoyl-CoA + NADP+ | cytosol | 1.1.1.330 | HSD17B12 | 10970790, 10970790
HMR_2399 | 3(S)-hydroxy-tetracosa-12,15,18,21-all-cis-tetraenoyl-CoA → 2-trans-9,12,15,18-all-cis-tetracosapentaenoyl-CoA + H2O | cytosol | 4.2.1.134 | HACD3 or HIGD2A or HACD1 or HACD4 or HACD2 | 10970790, 10970790
HMR_2401 | 2-trans-9,12,15,18-all-cis-tetracosapentaenoyl-CoA + H+ + NADPH → (9Z,12Z,15Z,18Z)-tetracosatetraenoyl-CoA + NADP+ | cytosol | 1.3.1.93 | TECR or TECRL | 10970790, 10970790
HMR_2403: HMR 2403 | (9Z,12Z,15Z,18Z)-tetracosatetraenoyl-CoA + H+ + NADPH + O2 → (6Z,9Z,12Z,15Z,18Z)-tetracosapentaenoyl-CoA + 2 H2O + NADP+ | cytosol | - | - | -
HMR_2415 | dihomo-gamma-linolenoyl-CoA + H+ + malonyl-CoA → 3-oxo-docosa-cis,cis,cis-10,13,16-trienoyl-CoA + CO2 + CoA | cytosol | 2.3.1.199 | ELOVL5 or ELOVL1 or ELOVL4 or ELOVL3 or ELOVL7 or ELOVL6 or ELOVL2 | 10970790, 10970790
HMR_2417 | 3-oxo-docosa-cis,cis,cis-10,13,16-trienoyl-CoA + H+ + NADPH → 3(S)-hydroxy-10,13,16-all-cis-docosatrienoyl-CoA + NADP+ | cytosol | 1.1.1.330 | HSD17B12 | 10970790, 10970790
HMR_2419 | 3(S)-hydroxy-10,13,16-all-cis-docosatrienoyl-CoA → H2O + trans,cis,cis,cis-2,10,13,16-docosatetraenoyl-CoA | cytosol | 4.2.1.134 | HACD3 or HIGD2A or HACD1 or HACD4 or HACD2 | 10970790, 10970790
HMR_2421 | H+ + NADPH + trans,cis,cis,cis-2,10,13,16-docosatetraenoyl-CoA → 10,13,16-docosatrienoyl-CoA + NADP+ | cytosol | 1.3.1.93 | TECR or TECRL | 10970790, 10970790
HMR_2408 | (6Z,9Z,12Z,15Z,18Z)-tetracosapentaenoyl-CoA + O2 → H2O2 + trans-2-all-cis-6,9,12,15,18-tetracosahexaenoyl-CoA | peroxisome | 1.3.3.6 | ACOX3 or ACOX1 | 11734209, 11734209
HMR_2409 | H2O + trans-2-all-cis-6,9,12,15,18-tetracosahexaenoyl-CoA → 3(S)-hydroxy-tetracosa-6,9,12,15,18-all-cis-pentaenoyl-CoA | peroxisome | 4.2.1.17 | HADHA and EHHADH and ECI1 and ECI2 | 11734209, 11734209
HMR_2410 | 3(S)-hydroxy-tetracosa-6,9,12,15,18-all-cis-pentaenoyl-CoA + NAD+ → 3-oxo-all-cis-6,9,12,15,18-tetracosapentaenoyl-CoA + H+ + NADH | peroxisome | 1.1.1.35, 1.1.1.211 | ACAA1 and EHHADH and HSD17B4 | 11734209, 11734209
HMR_2411 | 3-oxo-all-cis-6,9,12,15,18-tetracosapentaenoyl-CoA + CoA → (4Z,7Z,10Z,13Z,16Z)-docosapentaenoyl-CoA + acetyl-CoA | peroxisome | 2.3.1.16 | ACAA1 and MYO5B | 11734209, 11734209
HMR_3469 | (4Z,7Z,10Z)-hexadecatrienoyl-CoA + acetyl-CoA ⇌ 3-oxo-(6Z,9Z,12Z)-octadecatrienoyl-CoA + CoA | peroxisome | 2.3.1.16 | ACAA1 and MYO5B | 10407780, 7775433
HMR_3468 | 3(S)-hydroxy-(6Z,9Z,12Z)-octadecatrienoyl-CoA + NAD+ ⇌ 3-oxo-(6Z,9Z,12Z)-octadecatrienoyl-CoA + H+ + NADH | peroxisome | 1.1.1.35, 1.1.1.211 | ACAA1 and EHHADH and HSD17B4 | 10407780, 7775433
HMR_2423 | H+ + linoleoyl-CoA + malonyl-CoA → 3-oxoeicosa-cis,cis-11,14-dienoyl-CoA + CO2 + CoA | cytosol | 2.3.1.199 | ELOVL5 or ELOVL1 or ELOVL4 or ELOVL3 or ELOVL7 or ELOVL6 or ELOVL2 | 10970790, 10970790
HMR_2426 | 3-oxoeicosa-cis,cis-11,14-dienoyl-CoA + H+ + NADPH → (3S)-hydroxy-eicosa-cis,cis-11,14-dienoyl-CoA + NADP+ | cytosol | 1.1.1.330 | HSD17B12 | 10970790, 10970790
HMR_2428 | (3S)-hydroxy-eicosa-cis,cis-11,14-dienoyl-CoA → H2O + trans,cis,cis-2,11,14-eicosatrienoyl-CoA | cytosol | 4.2.1.134 | HACD3 or HIGD2A or HACD1 or HACD4 or HACD2 | 10970790, 10970790
HMR_2430 | H+ + NADPH + trans,cis,cis-2,11,14-eicosatrienoyl-CoA → (11Z,14Z)-eicosadienoyl-CoA + NADP+ | cytosol | 1.3.1.93 | TECR or TECRL | 10970790, 10970790
HMR_2433: Very-Long-Chain 3-Oxoacyl Coenzyme A Synthase | (11Z,14Z)-eicosadienoyl-CoA + H+ + malonyl-CoA → 3-oxodocasa-cis,cis-13,16-dienoyl-CoA + CO2 + CoA | cytosol | 2.3.1.199 | ELOVL5 or ELOVL1 or ELOVL4 or ELOVL3 or ELOVL7 or ELOVL6 or ELOVL2 | 10970790, 10970790
HMR_2434: Very-Long-Chain 3-Oxoacyl Coenzyme A Reductase | 3-oxodocasa-cis,cis-13,16-dienoyl-CoA + H+ + NADPH → (3S)-hydroxy-docasa-cis,cis-13,16-dienoyl-CoA + NADP+ | cytosol | 1.1.1.330 | HSD17B12 | 10970790, 10970790
HMR_2435: Very-Long-Chain (3R)-3-Hydroxyacyl Coenzyme A Dehydratase | (3S)-hydroxy-docasa-cis,cis-13,16-dienoyl-CoA → H2O + trans,cis,cis-2,13,16-docasatrienoyl-CoA | cytosol | 4.2.1.134 | HACD3 or HIGD2A or HACD1 or HACD4 or HACD2 | 10970790, 10970790
HMR_2436: Very-Long-Chain Enoyl Coenzyme A Reductase | H+ + NADPH + trans,cis,cis-2,13,16-docasatrienoyl-CoA → (13Z,16Z)-docosadienoyl-CoA + NADP+ | cytosol | 1.3.1.93 | TECR or TECRL | 10970790, 10970790
HMR_3444 | arachidonyl-CoA + FAD → 2-trans-cis,cis,cis,cis-4,8,11,14-eicosapentaenoyl-CoA + FADH2 | mitochondria | 1.3.8.7, 1.3.8.8, 1.3.8.9, 1.3.99.- | ACADVL or ACADL or ACADM or ACAD9 | 10407780, 7775433
HMR_3445 | 2-trans-cis,cis,cis,cis-4,8,11,14-eicosapentaenoyl-CoA → trans-3-cis-5,8,11,14-eicosapentaenoyl-CoA | mitochondria | 5.3.3.8 | ECI1 or ECI2 | 7775433, 10407780, 7775433, 10407780
HMR_3446: 2, 4-Dienoyl Coenzyme A Reductase (NADPH) | 2-trans-cis,cis,cis,cis-4,8,11,14-eicosapentaenoyl-CoA + H+ + NADPH → NADP+ + trans-3-cis-8,11,14-eicosatetraenoyl-CoA | mitochondria | 1.3.1.34 | DECR1 or DECR2 | 10407780, 7775433
HMR_3447: Dodecenoyl Coenzyme A Isomerase | trans-3-cis-8,11,14-eicosatetraenoyl-CoA → trans-2-cis,cis,cis-8,11,14-eicosatetraenoyl-CoA | mitochondria | 5.3.3.8, 5.3.3.- | ECH1 or ECI1 or ECI2 | 10407780, 7775433
HMR_3449: Enoyl Coenzyme A Hydratase | H2O + trans-2-cis,cis,cis-8,11,14-eicosatetraenoyl-CoA → 3(S)-hydroxy-dihomo-gamma-linolenoyl-CoA | mitochondria | 4.2.1.17 | HADHA and EHHADH and ECHS1 | 7775433, 10407780, 10970790, 10970790
HMR_3450: 3-Hydroxyacyl Coenzyme A Dehydrogenase | 3(S)-hydroxy-dihomo-gamma-linolenoyl-CoA + NAD+ → 3-oxo-dihomo-gamma-linolenoyl-CoA + H+ + NADH | mitochondria | 1.1.1.35, 1.1.1.211 | HSD17B10 and HADHA and HADH | 7775433, 10407780, 10970790, 10970790
HMR_3448: Medium-Chain Acyl Coenzyme A Dehydrogenase | dihomo-gamma-linolenoyl-CoA + FAD → FADH2 + trans-2-cis,cis,cis-8,11,14-eicosatetraenoyl-CoA | mitochondria | 1.3.8.7, 1.3.8.8, 1.3.8.9, 1.3.99.- | ACADVL or ACADL or ACADM or ACAD9 | -
HMR_3452: Medium-Chain Acyl Coenzyme A Dehydrogenase | FAD + gamma-linolenoyl-CoA → (2E,6Z,9Z,12Z)-octadecatetraenoyl-CoA + FADH2 | mitochondria | 1.3.8.7, 1.3.8.8, 1.3.8.9, 1.3.99.- | ACADVL or ACADL or ACADM or ACAD9 | 10407780, 7775433
HMR_3453: Enoyl Coenzyme A Hydratase | (2E,6Z,9Z,12Z)-octadecatetraenoyl-CoA + H2O → 3(S)-hydroxy-(6Z,9Z,12Z)-octadecatrienoyl-CoA | mitochondria | 4.2.1.17 | HADHA and EHHADH and ECHS1 | 10407780, 7775433
HMR_3454: 3-Hydroxyacyl Coenzyme A Dehydrogenase | 3(S)-hydroxy-(6Z,9Z,12Z)-octadecatrienoyl-CoA + NAD+ ⇌ 3-oxo-(6Z,9Z,12Z)-octadecatrienoyl-CoA + H+ + NADH | mitochondria | 1.1.1.35, 1.1.1.211 | HSD17B10 and HADHA and HADH | 10407780, 7775433
HMR_3455: Acetyl Coenzyme A C-Acyltransferase | (4Z,7Z,10Z)-hexadecatrienoyl-CoA + acetyl-CoA ⇌ 3-oxo-(6Z,9Z,12Z)-octadecatrienoyl-CoA + CoA | mitochondria | 2.3.1.16, 1.1.1.211 | HADHA and HADHB and ACAA2 | 10407780, 7775433
HMR_3456: Medium-Chain Acyl Coenzyme A Dehydrogenase | (4Z,7Z,10Z)-hexadecatrienoyl-CoA + O2 → (2E,4Z,7Z,10Z)-hexadecatetraenoyl-CoA + H2O2 | mitochondria | 1.3.8.7, 1.3.8.8, 1.3.8.9, 1.3.99.- | ACADVL or ACADL or ACADM or ACAD9 | 10407780, 7775433
HMR_3457: 2, 4-Dienoyl Coenzyme A Reductase (NADPH) | (2E,4Z,7Z,10Z)-hexadecatetraenoyl-CoA + H+ + NADPH ⇌ (3Z,7Z,10Z)-hexadecatrienoyl-CoA + NADP+ | mitochondria | 1.3.1.34 | DECR1 or DECR2 | 10407780, 7775433
HMR_3458 | (3Z,7Z,10Z)-hexadecatrienoyl-CoA → trans,cis,cis-2,7,10-hexadecatrienoyl-CoA | mitochondria | 5.3.3.8 | ECI1 or ECI2 | 10407780, 7775433
HMR_3459 | arachidonyl-CoA + O2 → 2-trans-cis,cis,cis,cis-4,8,11,14-eicosapentaenoyl-CoA + H2O2 | peroxisome | 1.3.3.6 | ACOX3 or ACOX1 | 10407780, 7775433
HMR_3460 | 2-trans-cis,cis,cis,cis-4,8,11,14-eicosapentaenoyl-CoA → trans-3-cis-5,8,11,14-eicosapentaenoyl-CoA | peroxisome | 5.3.3.8 | HADHA and EHHADH and ECI1 and ECI2 | 7775433, 10407780, 7775433, 10407780
HMR_3461 | 2-trans-cis,cis,cis,cis-4,8,11,14-eicosapentaenoyl-CoA + H+ + NADPH → NADP+ + trans-3-cis-8,11,14-eicosatetraenoyl-CoA | peroxisome | 1.3.1.34 | DECR1 or DECR2 | 10407780, 7775433
HMR_3462 | trans-3-cis-8,11,14-eicosatetraenoyl-CoA → trans-2-cis,cis,cis-8,11,14-eicosatetraenoyl-CoA | peroxisome | 5.3.3.8 | HADHA and EHHADH and ECI1 and ECI2 | 10407780, 7775433
HMR_3463 | H2O + trans-2-cis,cis,cis-8,11,14-eicosatetraenoyl-CoA → 3(S)-hydroxy-dihomo-gamma-linolenoyl-CoA | peroxisome | 4.2.1.17 | HADHA and EHHADH and ECI1 and ECI2 | 7775433, 10407780, 10970790, 10970790
HMR_3464 | 3(S)-hydroxy-dihomo-gamma-linolenoyl-CoA + NAD+ → 3-oxo-dihomo-gamma-linolenoyl-CoA + H+ + NADH | peroxisome | 1.1.1.35, 1.1.1.211 | ACAA1 and EHHADH and HSD17B4 | 7775433, 10407780, 10970790, 10970790
HMR_3466 | gamma-linolenoyl-CoA + O2 → (2E,6Z,9Z,12Z)-octadecatetraenoyl-CoA + H2O2 | peroxisome | 1.3.3.6 | ACOX3 or ACOX1 | 10407780, 7775433
HMR_3467 | (2E,6Z,9Z,12Z)-octadecatetraenoyl-CoA + H2O → 3(S)-hydroxy-(6Z,9Z,12Z)-octadecatrienoyl-CoA | peroxisome | 4.2.1.17 | HADHA and EHHADH and ECI1 and ECI2 | 10407780, 7775433
HMR_3470 | (4Z,7Z,10Z)-hexadecatrienoyl-CoA + O2 → (2E,4Z,7Z,10Z)-hexadecatetraenoyl-CoA + H2O2 | peroxisome | 1.3.3.6 | ACOX3 or ACOX1 | 10407780, 7775433
HMR_3471 | (2E,4Z,7Z,10Z)-hexadecatetraenoyl-CoA + H+ + NADPH ⇌ (3Z,7Z,10Z)-hexadecatrienoyl-CoA + NADP+ | peroxisome | 1.3.1.34 | DECR1 or DECR2 | 10407780, 7775433
HMR_3472 | (3Z,7Z,10Z)-hexadecatrienoyl-CoA → trans,cis,cis-2,7,10-hexadecatrienoyl-CoA | peroxisome | 5.3.3.8 | HADHA and EHHADH and ECI1 and ECI2 | 10407780, 7775433